Propanoate metabolism in Alkalihalophilus pseudofirmus OF4
Subsystem of KBase model GCF_000005825.2, a genome-scale metabolic model of Alkalihalophilus pseudofirmus OF4. It holds 9 reactions and 8 genes.
The model file names no subsystems; reactions are grouped by the subsystem or pathway that their identifiers have in BiGG, VMH, KEGG or MetaCyc, so a group may be only a fragment of its pathway.

reaction | equation | compartment | EC | gene rule | PMID
2-Methyl-3-oxopropanoate:NAD+ oxidoreductase (CoA-propanoylating) | NAD + CoA + 3-Oxo-2-methylpropanoate <-> NADH + CO2 + Propionyl-CoA | cytosol | 1.2.1.27 | BPOF4_RS01190 | -
propanoyl-CoA:phosphate propanoyltransferase | Phosphate + Propionyl-CoA <-> CoA + Propionyl phosphate | cytosol | 2.3.1.-, 2.3.1.222, 2.3.1.8 | BPOF4_RS18460 | -
ATP:propanoate phosphotransferase | ATP + Propionate <-> ADP + Propionyl phosphate | cytosol | 2.7.2.1, 2.7.2.15 | BPOF4_RS15000 | -
Propanoate:CoA ligase (ADP-forming) | ATP + CoA + Propionate <-> ADP + Phosphate + Propionyl-CoA | cytosol | 6.2.1.13 | BPOF4_RS15290 | -
glycerone-phosphate phosphate-lyase (methylglyoxal-forming) | Glycerone-phosphate -> Phosphate + 2-Oxopropanal | cytosol | 4.2.3.3 | BPOF4_RS07630 | -
ATP:propanoate adenylyltransferase | PPi + Propionyladenylate -> ATP + Propionate | cytosol | 6.2.1.1, 6.2.1.17 | BPOF4_RS15290 | -
Propionyladenylate:CoA propionyltransferase | CoA + Propionyladenylate -> AMP + H+ + Propionyl-CoA | cytosol | 6.2.1.1, 6.2.1.17 | BPOF4_RS15290 | -
(2S,3R)-3-Hydroxybutane-1,2,3-tricarboxylate hydro-lyase | Methylisocitrate <-> H2O + cis-2-Methylaconitate | cytosol | 4.2.1.99 | BPOF4_RS11055 | -
Acetoacetyl-CoA:acetate CoA-transferase | Acetate + Acetoacetyl-CoA <-> Acetyl-CoA + Acetoacetate | cytosol | 2.8.3.-, 2.8.3.8 | BPOF4_RS10430 and BPOF4_RS10425 | -